Path2Models BMID000000141694: Biosynthesis of unsaturated fatty acids
Organism: Methanoplanus petrolearius (strain DSM 11571 / OCM 486 / SEBR 4847)
1 reaction and 1 gene.
The model assigns no subsystems; reactions are grouped by the KEGG pathway of their KEGG reaction, so a group may be only a fragment of its pathway. Arrows are two-way because the pipeline did not curate directions.

- H2O + palmitoyl-CoA ⇌ H(+) + palmitate + CoA in the intracellular. Palmitoyl-CoA hydrolase (EC 3.1.2.2, 3.1.2.22), encoded by MPET_RS09585.